One carbon pool by folate in an organism or community that the file does not name
Subsystem of SRR9275386.asm1 (Gibbons-Lab/2021_microbiome_course_data), a genome-scale metabolic model of an organism or community that the file does not name. It holds 3 reactions and 4 genes.
The model file names no subsystems; reactions are grouped by the subsystem or pathway that their identifiers have in BiGG, VMH, KEGG or MetaCyc, so a group may be only a fragment of its pathway.

1. Dihydrofolate reductase (NAD+), EC 1.5.1.3
   7,8-Dihydrofolate + H+ + NADH → NAD+ + 5,6,7,8-Tetrahydrofolate  (cytosol)
   Genes: k141_187_98

2. Glycine cleavage complex, EC 2.1.2.10
   S Aminomethyldihydrolipoylprotein CH6NS2X + 5,6,7,8-Tetrahydrofolate → Dihydrolipolprotein H2S2X + 5,10-Methylenetetrahydrofolate + Ammonium  (cytosol)
   Genes: k141_28_80 or (k141_28_80 and k141_88_27)

3. FGFT_1
   N1-(5-Phospho-D-ribosyl)glycinamide + H2O + 5,10-Methenyltetrahydrofolate → N2-Formyl-N1-(5-phospho-D-ribosyl)glycinamide + 2 H+ + 5,6,7,8-Tetrahydrofolate  (cytosol)
   Genes: k141_169_78

Genes: k141_187_98, k141_169_78, k141_28_80, k141_88_27